One subsystem of KBase model GCF_001941945.1, a genome-scale metabolic model of Roseomonas gilardii: 11 reactions and 20 genes.
The model file names no subsystems; reactions are grouped by the subsystem or pathway that their identifiers have in BiGG, VMH, KEGG or MetaCyc, so a group may be only a fragment of its pathway.

- NAD + 2-methyl-3-hydroxy-butyryl-CoA <=> NADH + H+ + 2-Methylacetoacetyl-CoA in the cytosol. (2S,3S)-3-hydroxy-2-methylbutanoyl-CoA:NAD+ oxidoreductase (EC 1.1.1.178, 1.1.1.35), encoded by RGI145_RS00960 and RGI145_RS00845 and RGI145_RS00235.
- Acetyl-CoA + Propionyl-CoA <=> CoA + 2-Methylacetoacetyl-CoA in the cytosol. acetyl-CoA:propanoyl-CoA 2-C-acetyltransferase (EC 2.3.1.16, 2.3.1.9), encoded by RGI145_RS20140 and RGI145_RS00225 and RGI145_RS00965.
- HMG-CoA <=> H2O + 3-Methylglutaconyl-CoA in the cytosol. (S)-3-Hydroxy-3-methylglutaryl-CoA hydro-lyase (trans-3-methylglutaconyl-CoA-forming) (EC 4.2.1.18), encoded by RGI145_RS16470.
- ATP + H2CO3 + Dimethylacryloyl-CoA <=> ADP + Phosphate + H+ + 3-Methylglutaconyl-CoA in the cytosol. 3-Methylcrotonoyl-CoA:carbon-dioxide ligase (ADP-forming) (EC 6.4.1.4), encoded by RGI145_RS16475 or RGI145_RS16465.
- 2-Oxoglutarate + L-Isoleucine <=> L-Glutamate + 3MOP in the cytosol. L-Isoleucine:2-oxoglutarate aminotransferase (EC 2.6.1.42), encoded by RGI145_RS03395 and RGI145_RS14230 and RGI145_RS14445.
- 2-Oxoglutarate + L-Valine <=> L-Glutamate + 3-Methyl-2-oxobutanoate in the cytosol. L-Valine:2-oxoglutarate aminotransferase (EC 2.6.1.42, 2.6.1.6), encoded by RGI145_RS03395 and RGI145_RS14230 and RGI145_RS14445.
- 2-Oxoglutarate + L-Leucine <=> L-Glutamate + 4MOP in the cytosol. L-Leucine:2-oxoglutarate aminotransferase (EC 2.6.1.42, 2.6.1.6, 2.6.1.67), encoded by RGI145_RS03395 and RGI145_RS14230 and RGI145_RS14445.
- H2O + Methacrylyl-CoA <=> (S)-3-Hydroxyisobutyryl-CoA in the cytosol. (S)-3-Hydroxyisobutyryl-CoA hydro-lyase (EC 4.2.1.17), encoded by RGI145_RS00270 and RGI145_RS12155 and RGI145_RS00560 and RGI145_RS20065 and RGI145_RS23895 and RGI145_RS01320 and RGI145_RS00235.
- H2O + (S)-3-Hydroxyisobutyryl-CoA => CoA + H+ + 3-Hydroxyisobutyrate in the cytosol. (S)-3-Hydroxyisobutyryl-CoA hydrolase (EC 3.1.2.4), encoded by RGI145_RS04885.
- 2-methyl-3-hydroxy-butyryl-CoA <=> H2O + Tiglyl-CoA in the cytosol. (2S,3S)-3-Hydroxy-2-methylbutanoyl-CoA hydro-liase (EC 4.2.1.17), encoded by (RGI145_RS00270 and RGI145_RS12155 and RGI145_RS00560 and RGI145_RS20065 and RGI145_RS23895 and RGI145_RS01320 and RGI145_RS00235) or RGI145_RS00960.
- FADH2 + Dimethylacryloyl-CoA => FAD + H+ + Isovaleryl-CoA in the cytosol. 3-Methylbutanoyl-CoA:(acceptor) 2,3-oxidoreductase (EC 1.3.8.4, 1.3.99.10, 1.3.99.3), encoded by RGI145_RS16460.

Subsystem: Valine, leucine and isoleucine degradation